Reactions with no subsystem in an organism or community that the file does not name (part 4 of 106)
Subsystem of modelKMX_Humantransferin (edkerk/pcSecYeastSpecies), a genome-scale metabolic model of an organism or community that the file does not name. It holds 17128 reactions and 738 genes.

658. Dolichyl-diphosphooligosaccharide:protein-L-asparagine oligopolysaccharidotransferase
   H+ + dolichyl diphosphate + glycoprotein with the oligosaccharide chain attached by N-glycosyl linkage to protein L-asparagine => protein asparagine + dolichyl diphosphooligosaccharide  (cytoplasm)
   Genes: KLMA_20114

659. Dolichyl-diphosphooligosaccharide:protein-L-asparagine oligopolysaccharidotransferase
   protein asparagine + dolichyl diphosphooligosaccharide => H+ + dolichyl diphosphate + glycoprotein with the oligosaccharide chain attached by N-glycosyl linkage to protein L-asparagine  (cytoplasm)
   Genes: KLMA_80229

660. Dolichyl-diphosphooligosaccharide:protein-L-asparagine oligopolysaccharidotransferase
   H+ + dolichyl diphosphate + glycoprotein with the oligosaccharide chain attached by N-glycosyl linkage to protein L-asparagine => protein asparagine + dolichyl diphosphooligosaccharide  (cytoplasm)
   Genes: KLMA_80229

661. Dolichyl-diphosphooligosaccharide:protein-L-asparagine oligopolysaccharidotransferase
   protein asparagine + dolichyl diphosphooligosaccharide => H+ + dolichyl diphosphate + glycoprotein with the oligosaccharide chain attached by N-glycosyl linkage to protein L-asparagine  (cytoplasm)
   Genes: KLMA_80204

662. Dolichyl-diphosphooligosaccharide:protein-L-asparagine oligopolysaccharidotransferase
   H+ + dolichyl diphosphate + glycoprotein with the oligosaccharide chain attached by N-glycosyl linkage to protein L-asparagine => protein asparagine + dolichyl diphosphooligosaccharide  (cytoplasm)
   Genes: KLMA_80204

663. Dolichyl-diphosphooligosaccharide:protein-L-asparagine oligopolysaccharidotransferase
   protein asparagine + dolichyl diphosphooligosaccharide => H+ + dolichyl diphosphate + glycoprotein with the oligosaccharide chain attached by N-glycosyl linkage to protein L-asparagine  (cytoplasm)
   Genes: KLMA_40592

664. Dolichyl-diphosphooligosaccharide:protein-L-asparagine oligopolysaccharidotransferase
   H+ + dolichyl diphosphate + glycoprotein with the oligosaccharide chain attached by N-glycosyl linkage to protein L-asparagine => protein asparagine + dolichyl diphosphooligosaccharide  (cytoplasm)
   Genes: KLMA_40592

665. Dolichyl-diphosphooligosaccharide:protein-L-asparagine oligopolysaccharidotransferase
   protein asparagine + dolichyl diphosphooligosaccharide => H+ + dolichyl diphosphate + glycoprotein with the oligosaccharide chain attached by N-glycosyl linkage to protein L-asparagine  (cytoplasm)
   Genes: KLMA_30378

666. Dolichyl-diphosphooligosaccharide:protein-L-asparagine oligopolysaccharidotransferase
   H+ + dolichyl diphosphate + glycoprotein with the oligosaccharide chain attached by N-glycosyl linkage to protein L-asparagine => protein asparagine + dolichyl diphosphooligosaccharide  (cytoplasm)
   Genes: KLMA_30378

667. Dolichyl-diphosphooligosaccharide:protein-L-asparagine oligopolysaccharidotransferase
   protein asparagine + dolichyl diphosphooligosaccharide => H+ + dolichyl diphosphate + glycoprotein with the oligosaccharide chain attached by N-glycosyl linkage to protein L-asparagine  (cytoplasm)
   Genes: KLMA_50390

668. Dolichyl-diphosphooligosaccharide:protein-L-asparagine oligopolysaccharidotransferase
   H+ + dolichyl diphosphate + glycoprotein with the oligosaccharide chain attached by N-glycosyl linkage to protein L-asparagine => protein asparagine + dolichyl diphosphooligosaccharide  (cytoplasm)
   Genes: KLMA_50390

669. G10599[c]+G10618[c]<=>G00008[c]+G10622[c]
   G10622 + G00008 => G10618 + G10599  (cytoplasm)
   Genes: KLMA_60055

670. G00009[c]+H2O[c]<=>D-glucose[c]+G00171[c]
   H2O + G00009 => D-glucose + G00171  (cytoplasm)
   Genes: KLMA_20048

671. G00009[c]+H2O[c]<=>D-glucose[c]+G00171[c]
   D-glucose + G00171 => H2O + G00009  (cytoplasm)
   Genes: KLMA_20048

672. G00010[c]+H2O[c]<=>D-glucose[c]+G00011[c]
   D-glucose + G00011 => H2O + G00010  (cytoplasm)
   Genes: KLMA_20272

673. G00010[c]+H2O[c]<=>D-glucose[c]+G00011[c]
   H2O + G00010 => D-glucose + G00011  (cytoplasm)
   Genes: KLMA_20272

674. ATP:D-glucose 6-phosphotransferase
   H+ + ATP + D-glucose => ADP + D-glucose 6-phosphate  (cytoplasm)
   Genes: KLMA_10051

675. 1D-myo-inositol-3-phosphate lyase (isomerizing)
   D-glucose 6-phosphate => 2 H+ + 1D-myo-inositol 3-phosphate  (cytoplasm)
   Genes: KLMA_50488

676. 1D-myo-inositol-3-phosphate lyase (isomerizing)
   2 H+ + 1D-myo-inositol 3-phosphate => D-glucose 6-phosphate  (cytoplasm)
   Genes: KLMA_50488

677. alpha-D-glucose 1,6-phosphomutase
   D-glucose 6-phosphate => 2 H+ + D-glucose 1-phosphate  (cytoplasm)
   Genes: KLMA_30099

678. alpha-D-Glucose 1-phosphate 1,6-phosphomutase
   D-glucose 1-phosphate => alpha-D-glucose 6-phosphate  (cytoplasm)
   Genes: KLMA_80051

679. alpha-D-Glucose 6-phosphate ketol-isomerase
   alpha-D-glucose 6-phosphate => beta-D-glucose 6-phosphate  (cytoplasm)
   Genes: KLMA_30562

680. alpha-D-Glucose 6-phosphate ketol-isomerase
   beta-D-glucose 6-phosphate => alpha-D-glucose 6-phosphate  (cytoplasm)
   Genes: KLMA_30562

681. alpha-D-Glucose 6-phosphate ketol-isomerase
   alpha-D-glucose 6-phosphate => beta-D-glucose 6-phosphate  (cytoplasm)
   Genes: KLMA_10763

682. alpha-D-Glucose 6-phosphate ketol-isomerase
   beta-D-glucose 6-phosphate => alpha-D-glucose 6-phosphate  (cytoplasm)
   Genes: KLMA_10763

683. alpha-D-Glucose 6-phosphate ketol-isomerase
   alpha-D-glucose 6-phosphate => beta-D-fructose 6-phosphate  (cytoplasm)
   Genes: KLMA_10763

684. alpha-D-Glucose 6-phosphate ketol-isomerase
   beta-D-fructose 6-phosphate => alpha-D-glucose 6-phosphate  (cytoplasm)
   Genes: KLMA_10763

685. UDPglucose:D-glucose-6-phosphate 1-alpha-D-glucosyltransferase
   alpha-D-glucose 6-phosphate + UDP-D-glucose => H+ + alpha,alpha-trehalose 6-phosphate + UDP  (cytoplasm)
   Genes: KLMA_80317

686. Trehalose-6-phosphate phosphohydrolase
   H2O + alpha,alpha-trehalose 6-phosphate => phosphate + trehalose  (cytoplasm)
   Genes: KLMA_20023

687. UDP-glucose:D-glucose-6-phosphate 1-alpha-D-glucosyltransferase
   3 H+ + alpha,alpha-trehalose 6-phosphate + UDP => UDP-D-glucose + D-glucose 6-phosphate  (cytoplasm)
   Genes: KLMA_80317

688. alpha-D-glucose 1,6-phosphomutase
   D-glucose 6-phosphate => 2 H+ + D-glucose 1-phosphate  (cytoplasm)
   Genes: KLMA_80051

689. UTP:alpha-D-glucose-1-phosphate uridylyltransferase
   H+ + D-glucose 1-phosphate + UTP => diphosphate + UDP-D-glucose  (cytoplasm)
   Genes: KLMA_60317

690. UDP-glucose 4-epimerase
   UDP-D-glucose => UDP-D-galactose  (cytoplasm)
   Genes: KLMA_20332

691. UDP-glucose 4-epimerase
   UDP-D-galactose => UDP-D-glucose  (cytoplasm)
   Genes: KLMA_20332

692. UDP-glucose:alpha-D-galactose-1-phosphate uridylyltransferase
   UDP-D-glucose + alpha-D-galactose 1-phosphate => D-glucose 1-phosphate + UDP-D-galactose  (cytoplasm)
   Genes: KLMA_20331

693. UDP-glucose:alpha-D-galactose-1-phosphate uridylyltransferase
   D-glucose 1-phosphate + UDP-D-galactose => UDP-D-glucose + alpha-D-galactose 1-phosphate  (cytoplasm)
   Genes: KLMA_20331

694. UDPglucose:D-glucose-6-phosphate 1-alpha-D-glucosyltransferase
   alpha-D-glucose 6-phosphate + UDP-D-glucose => H+ + alpha,alpha-trehalose 6-phosphate + UDP  (cytoplasm)
   Genes: KLMA_20023

695. UDPglucose:D-glucose-6-phosphate 1-alpha-D-glucosyltransferase
   alpha-D-glucose 6-phosphate + UDP-D-glucose => H+ + alpha,alpha-trehalose 6-phosphate + UDP  (cytoplasm)
   Genes: KLMA_20074

696. UDP-D-glucose[c] => amylose[c]+UDP[c]
   UDP-D-glucose => H+ + amylose + UDP  (cytoplasm)
   Genes: KLMA_30370

697. Dextrin 6-alpha-D-glucanohydrolase
   alpha-D-glucose + amylose => H2O + starch  (cytoplasm)
   Genes: KLMA_40472

698. Dextrin 6-alpha-D-glucanohydrolase
   H2O + starch => alpha-D-glucose + amylose  (cytoplasm)
   Genes: KLMA_40472

699. D-Glucose 1-epimerase
   alpha-D-glucose => beta-D-glucose  (cytoplasm)
   Genes: KLMA_20332

700. ATP:beta-D-glucose 6-phosphotransferase
   ATP + beta-D-glucose => H+ + ADP + beta-D-glucose 6-phosphate  (cytoplasm)
   Genes: KLMA_10051

701. beta-D-Glucose-6-phosphate:NADP+ 1-oxoreductase
   NADP(+) + beta-D-glucose 6-phosphate => H+ + NADPH + 6-O-phosphono-D-glucono-1,5-lactone  (cytoplasm)
   Genes: KLMA_50631

702. 6-Phospho-D-glucono-1,5-lactone lactonohydrolase
   H2O + 6-O-phosphono-D-glucono-1,5-lactone => H+ + 6-phospho-D-gluconate  (cytoplasm)
   Genes: KLMA_70192

703. 6-Phospho-D-glucono-1,5-lactone lactonohydrolase
   H2O + 6-O-phosphono-D-glucono-1,5-lactone => H+ + 6-phospho-D-gluconate  (cytoplasm)
   Genes: KLMA_10331

704. D-Glucose 1-epimerase
   beta-D-glucose => alpha-D-glucose  (cytoplasm)
   Genes: KLMA_20332

705. ATP:alpha-D-glucose 6-phosphotransferase
   ATP + alpha-D-glucose => H+ + ADP + alpha-D-glucose 6-phosphate  (cytoplasm)
   Genes: KLMA_60412

706. amylose[c]+phosphate[c]<=>D-glucose 1-phosphate[c]
   phosphate + amylose => D-glucose 1-phosphate  (cytoplasm)
   Genes: KLMA_20256

707. alpha-D-glucose 1,6-phosphomutase
   2 H+ + D-glucose 1-phosphate => D-glucose 6-phosphate  (cytoplasm)
   Genes: KLMA_30099

708. UDP-glucose:D-glucose-6-phosphate 1-alpha-D-glucosyltransferase
   UDP-D-glucose + D-glucose 6-phosphate => 3 H+ + alpha,alpha-trehalose 6-phosphate + UDP  (cytoplasm)
   Genes: KLMA_80317

709. alpha-D-glucose 1,6-phosphomutase
   2 H+ + D-glucose 1-phosphate => D-glucose 6-phosphate  (cytoplasm)
   Genes: KLMA_80051

710. amylose[c]+phosphate[c]<=>D-glucose 1-phosphate[c]
   D-glucose 1-phosphate => phosphate + amylose  (cytoplasm)
   Genes: KLMA_20256

711. UDP-D-glucose[c]<=>(1->3)-beta-D-glucan[c]+UDP[c]
   UDP-D-glucose => H+ + UDP + (1->3)-beta-D-glucan  (cytoplasm)
   Genes: KLMA_50197

712. (1->3)-beta-D-glucan[c]+H2O[c] => alpha-D-glucose[c]
   H2O + (1->3)-beta-D-glucan => alpha-D-glucose  (cytoplasm)
   Genes: KLMA_80185

713. (1->3)-beta-D-glucan[c]+H2O[c] => alpha-D-glucose[c]
   H2O + (1->3)-beta-D-glucan => alpha-D-glucose  (cytoplasm)
   Genes: KLMA_10234

714. (1->3)-beta-D-glucan[c]+H2O[c] => alpha-D-glucose[c]
   H2O + (1->3)-beta-D-glucan => alpha-D-glucose  (cytoplasm)
   Genes: KLMA_40105

715. UDP-D-glucose[c]<=>(1->3)-beta-D-glucan[c]+UDP[c]
   H+ + UDP + (1->3)-beta-D-glucan => UDP-D-glucose  (cytoplasm)
   Genes: KLMA_50197

716. UDP-D-glucose[c]<=>(1->3)-beta-D-glucan[c]+UDP[c]
   UDP-D-glucose => H+ + UDP + (1->3)-beta-D-glucan  (cytoplasm)
   Genes: KLMA_30497

717. UDP-D-glucose[c]<=>(1->3)-beta-D-glucan[c]+UDP[c]
   H+ + UDP + (1->3)-beta-D-glucan => UDP-D-glucose  (cytoplasm)
   Genes: KLMA_30497

718. UDP-D-glucose[c]<=>(1->3)-beta-D-glucan[c]+UDP[c]
   UDP-D-glucose => H+ + UDP + (1->3)-beta-D-glucan  (cytoplasm)
   Genes: KLMA_80197

719. UDP-D-glucose[c]<=>(1->3)-beta-D-glucan[c]+UDP[c]
   H+ + UDP + (1->3)-beta-D-glucan => UDP-D-glucose  (cytoplasm)
   Genes: KLMA_80197

720. UDP-glucose:N-acylsphingosine D-glucosyltransferase
   UDP-D-glucose + N-acylsphingosine => H+ + UDP + beta-D-glucosyl-(1<->1)-ceramide  (cytoplasm)
   Genes: KLMA_20600

721. UDP-glucose glucophosphohydrolase
   H2O + UDP-D-glucose => 2 H+ + D-glucose 1-phosphate + UMP  (cytoplasm)
   Genes: KLMA_10559

722. ATP:D-fructose-6-phosphate 1-phosphotransferase
   ATP + beta-D-fructose 6-phosphate => H+ + ADP + beta-D-fructose 1,6-bisphosphate  (cytoplasm)
   Genes: KLMA_60461 and KLMA_10341

723. beta-D-fructose-1,6-bisphosphate D-glyceraldehyde-3-phosphate-lyase (glycerone-phosphate-forming)
   beta-D-fructose 1,6-bisphosphate => D-glyceraldehyde 3-phosphate + dihydroxyacetone phosphate  (cytoplasm)
   Genes: KLMA_40388

724. D-glyceraldehyde-3-phosphate aldose-ketose-isomerase
   dihydroxyacetone phosphate => D-glyceraldehyde 3-phosphate  (cytoplasm)
   Genes: KLMA_40125

725. D-glyceraldehyde-3-phosphate aldose-ketose-isomerase
   D-glyceraldehyde 3-phosphate => dihydroxyacetone phosphate  (cytoplasm)
   Genes: KLMA_40125

726. beta-D-fructose-1,6-bisphosphate D-glyceraldehyde-3-phosphate-lyase (glycerone-phosphate-forming)
   D-glyceraldehyde 3-phosphate + dihydroxyacetone phosphate => beta-D-fructose 1,6-bisphosphate  (cytoplasm)
   Genes: KLMA_40388

727. beta-D-Fructose 1,6-bisphosphate 1-phosphohydrolase
   H2O + beta-D-fructose 1,6-bisphosphate => phosphate + beta-D-fructose 6-phosphate  (cytoplasm)
   Genes: KLMA_60452

728. sedoheptulose-7-phosphate:D-glyceraldehyde-3-phosphate glyceronetransferase
   beta-D-fructose 6-phosphate + D-erythrose 4-phosphate => D-glyceraldehyde 3-phosphate + sedoheptulose 7-phosphate  (cytoplasm)
   Genes: KLMA_30634

729. Sedoheptulose-7-phosphate:D-glyceraldehyde-3-phosphate glycolaldehyde transferase
   D-glyceraldehyde 3-phosphate + sedoheptulose 7-phosphate => D-ribose 5-phosphate + D-xylulose 5-phosphate  (cytoplasm)
   Genes: KLMA_80302

730. D-Ribulose-5-phosphate 3-epimerase
   D-xylulose 5-phosphate => D-ribulose 5-phosphate  (cytoplasm)
   Genes: KLMA_60024

731. D-Ribulose-5-phosphate 3-epimerase
   D-ribulose 5-phosphate => D-xylulose 5-phosphate  (cytoplasm)
   Genes: KLMA_60024

732. Sedoheptulose-7-phosphate:D-glyceraldehyde-3-phosphate glycolaldehyde transferase
   D-ribose 5-phosphate + D-xylulose 5-phosphate => D-glyceraldehyde 3-phosphate + sedoheptulose 7-phosphate  (cytoplasm)
   Genes: KLMA_80302

733. sedoheptulose-7-phosphate:D-glyceraldehyde-3-phosphate glyceronetransferase
   D-glyceraldehyde 3-phosphate + sedoheptulose 7-phosphate => beta-D-fructose 6-phosphate + D-erythrose 4-phosphate  (cytoplasm)
   Genes: KLMA_30634

734. beta-D-Fructose 6-phosphate:D-glyceraldehyde-3-phosphate glycolaldehyde transferase
   D-xylulose 5-phosphate + D-erythrose 4-phosphate => D-glyceraldehyde 3-phosphate + beta-D-fructose 6-phosphate  (cytoplasm)
   Genes: KLMA_80302

735. D-glyceraldehyde-3-phosphate:NAD+ oxidoreductase (phosphorylating)
   NAD + D-glyceraldehyde 3-phosphate + phosphate => H+ + NADH + 1,3-bisphospho-D-glycerate  (cytoplasm)
   Genes: KLMA_80059

736. D-glyceraldehyde-3-phosphate:NAD+ oxidoreductase (phosphorylating)
   H+ + NADH + 1,3-bisphospho-D-glycerate => NAD + D-glyceraldehyde 3-phosphate + phosphate  (cytoplasm)
   Genes: KLMA_80059

737. D-glyceraldehyde-3-phosphate:NAD+ oxidoreductase (phosphorylating)
   NAD + D-glyceraldehyde 3-phosphate + phosphate => H+ + NADH + 1,3-bisphospho-D-glycerate  (cytoplasm)
   Genes: KLMA_40218

738. D-glyceraldehyde-3-phosphate:NAD+ oxidoreductase (phosphorylating)
   H+ + NADH + 1,3-bisphospho-D-glycerate => NAD + D-glyceraldehyde 3-phosphate + phosphate  (cytoplasm)
   Genes: KLMA_40218

739. D-glyceraldehyde-3-phosphate:NAD+ oxidoreductase (phosphorylating)
   NAD + D-glyceraldehyde 3-phosphate + phosphate => H+ + NADH + 1,3-bisphospho-D-glycerate  (cytoplasm)
   Genes: KLMA_20296

740. D-glyceraldehyde-3-phosphate:NAD+ oxidoreductase (phosphorylating)
   H+ + NADH + 1,3-bisphospho-D-glycerate => NAD + D-glyceraldehyde 3-phosphate + phosphate  (cytoplasm)
   Genes: KLMA_20296

741. beta-D-Fructose 6-phosphate:D-glyceraldehyde-3-phosphate glycolaldehyde transferase
   D-glyceraldehyde 3-phosphate + beta-D-fructose 6-phosphate => D-xylulose 5-phosphate + D-erythrose 4-phosphate  (cytoplasm)
   Genes: KLMA_80302

742. D-Fructose 6-phosphate:D-glyceraldehyde-3-phosphate glycolaldehyde transferase
   D-xylulose 5-phosphate + D-erythrose 4-phosphate => D-glyceraldehyde 3-phosphate + D-fructose 6-phosphate  (cytoplasm)
   Genes: KLMA_80302

743. D-glucosamine-6-phosphate aminohydrolase (ketol isomerizing);
   H2O + alpha-D-glucosamine 6-phosphate <=> H+ + ammonium + D-fructose 6-phosphate  (cytoplasm)

744. D-Fructose 6-phosphate:D-glyceraldehyde-3-phosphate glycolaldehyde transferase
   D-glyceraldehyde 3-phosphate + D-fructose 6-phosphate => D-xylulose 5-phosphate + D-erythrose 4-phosphate  (cytoplasm)
   Genes: KLMA_80302

745. Sedoheptulose 1,7-bisphosphate D-glyceraldehyde-3-phosphate-lyase
   dihydroxyacetone phosphate + D-erythrose 4-phosphate => sedoheptulose 1,7-bisphosphate  (cytoplasm)
   Genes: KLMA_40388

746. Sedoheptulose 1,7-bisphosphate 1-phosphohydrolase
   H2O + sedoheptulose 1,7-bisphosphate => phosphate + sedoheptulose 7-phosphate  (cytoplasm)
   Genes: KLMA_60452

747. Sedoheptulose 1,7-bisphosphate 1-phosphohydrolase
   H2O + sedoheptulose 1,7-bisphosphate => phosphate + sedoheptulose 7-phosphate  (cytoplasm)
   Genes: KLMA_60019

748. Phosphoenolpyruvate:D-erythrose-4-phosphate C-(1-carboxyvinyl)transferase (phosphate hydrolysing, 2-carboxy-2-oxoethyl-forming)
   phosphoenolpyruvate + H2O + D-erythrose 4-phosphate => phosphate + 7-phospho-2-dehydro-3-deoxy-D-arabino-heptonic acid  (cytoplasm)
   Genes: KLMA_40107

749. 2-Dehydro-3-deoxy-D-arabino-heptonate 7-phosphate phosphate-lyase (cyclyzing)
   7-phospho-2-dehydro-3-deoxy-D-arabino-heptonic acid => phosphate + 3-dehydroquinate  (cytoplasm)
   Genes: KLMA_40161

750. 3-Dehydroquinate hydro-lyase
   3-dehydroquinate => H2O + 3-dehydroshikimate  (cytoplasm)
   Genes: KLMA_40161

751. Shikimate:NADP+ 3-oxidoreductase
   H+ + NADPH + 3-dehydroshikimate => NADP(+) + shikimate  (cytoplasm)
   Genes: KLMA_40161

752. Acetaldehyde:NADP+ oxidoreductase
   H2O + acetaldehyde + NADP(+) => 2 H+ + acetate + NADPH  (cytoplasm)
   Genes: KLMA_50012

753. Acetaldehyde:NADP+ oxidoreductase
   H2O + acetaldehyde + NADP(+) => 2 H+ + acetate + NADPH  (cytoplasm)
   Genes: KLMA_40404

754. Acetaldehyde:NADP+ oxidoreductase
   H2O + acetaldehyde + NADP(+) => 2 H+ + acetate + NADPH  (cytoplasm)
   Genes: KLMA_10742

755. Acetaldehyde:NADP+ oxidoreductase
   H2O + acetaldehyde + NADP(+) => 2 H+ + acetate + NADPH  (cytoplasm)
   Genes: KLMA_20672

756. Isocitrate:NADP+ oxidoreductase
   2 H+ + NADP(+) + isocitrate => NADPH + oxalosuccinate  (cytoplasm)
   Genes: KLMA_40470

757. oxalosuccinate carboxy-lyase (2-oxoglutarate-forming)
   oxalosuccinate => CO2 + 2 H+ + 2-oxoglutarate  (cytoplasm)
   Genes: KLMA_40470

758. 2,5-dioxopentanoate:NADP+ 5-oxidoreductase
   2 H+ + NADPH + 2-oxoglutarate => H2O + NADP(+) + 2,5-dioxopentanoate  (cytoplasm)
   Genes: KLMA_50012

759. Isocitrate:NADP+ oxidoreductase
   2 H+ + NADP(+) + isocitrate => NADPH + oxalosuccinate  (cytoplasm)
   Genes: KLMA_30149

760. oxalosuccinate carboxy-lyase (2-oxoglutarate-forming)
   oxalosuccinate => CO2 + 2 H+ + 2-oxoglutarate  (cytoplasm)
   Genes: KLMA_30149

761. 2,5-dioxopentanoate:NADP+ 5-oxidoreductase
   2 H+ + NADPH + 2-oxoglutarate => H2O + NADP(+) + 2,5-dioxopentanoate  (cytoplasm)
   Genes: KLMA_40404

762. 2,5-dioxopentanoate:NADP+ 5-oxidoreductase
   H2O + NADP(+) + 2,5-dioxopentanoate => 2 H+ + NADPH + 2-oxoglutarate  (cytoplasm)
   Genes: KLMA_20673

763. 2,5-dioxopentanoate:NADP+ 5-oxidoreductase
   2 H+ + NADPH + 2-oxoglutarate => H2O + NADP(+) + 2,5-dioxopentanoate  (cytoplasm)
   Genes: KLMA_10742

764. 2,5-dioxopentanoate:NADP+ 5-oxidoreductase
   H2O + NADP(+) + 2,5-dioxopentanoate => 2 H+ + NADPH + 2-oxoglutarate  (cytoplasm)
   Genes: KLMA_50012

765. 2,5-dioxopentanoate:NADP+ 5-oxidoreductase
   2 H+ + NADPH + 2-oxoglutarate => H2O + NADP(+) + 2,5-dioxopentanoate  (cytoplasm)
   Genes: KLMA_20672

766. 2,5-dioxopentanoate:NADP+ 5-oxidoreductase
   H2O + NADP(+) + 2,5-dioxopentanoate => 2 H+ + NADPH + 2-oxoglutarate  (cytoplasm)
   Genes: KLMA_40404

767. L-glutamate:NAD+ oxidoreductase (transaminating)
   H+ + NADH + 2-oxoglutarate + L-glutamine => NAD + 2 L-glutamate  (cytoplasm)
   Genes: KLMA_50304

768. L-Glutamate:ammonia ligase (ADP-forming)
   ATP + ammonium + L-glutamate => H+ + ADP + phosphate + L-glutamine  (cytoplasm)
   Genes: KLMA_70123

769. Xanthosine-5'-phosphate:L-glutamine amido-ligase (AMP-forming)
   ATP + H2O + L-glutamine + xanthosine-5-phosphate => 2 H+ + AMP + diphosphate + GMP + L-glutamate  (cytoplasm)
   Genes: KLMA_10317

770. ATP:GMP phosphotransferase
   ATP + GMP => ADP + GDP  (cytoplasm)
   Genes: KLMA_40571

771. Guanosine 5'-monophosphate phosphohydrolase
   H2O + GMP => phosphate + guanosine  (cytoplasm)
   Genes: KLMA_30643

772. guanosine:phosphate alpha-D-ribosyltransferase
   phosphate + guanosine => alpha-D-ribose 1-phosphate + guanine  (cytoplasm)
   Genes: KLMA_70249

773. Guanine aminohydrolase
   H+ + H2O + guanine => ammonium + 9H-xanthine  (cytoplasm)
   Genes: KLMA_50613

774. D-Ribose 1,5-phosphomutase
   alpha-D-ribose 1-phosphate => D-ribose 5-phosphate  (cytoplasm)
   Genes: KLMA_30099

775. ATP:D-ribose-5-phosphate diphosphotransferase
   ATP + D-ribose 5-phosphate => H+ + AMP + PRPP  (cytoplasm)
   Genes: KLMA_60320

776. 1-(5-phospho-D-ribosyl)-ATP:diphosphate phospho-alpha-D-ribosyl-transferase
   ATP + PRPP => diphosphate + 5-phosphoribosyl-ATP  (cytoplasm)
   Genes: KLMA_40338

777. Phosphoribosyl-ATP pyrophosphohydrolase
   H2O + 5-phosphoribosyl-ATP => H+ + diphosphate + 1-(5-phosphoribosyl)-5-AMP  (cytoplasm)
   Genes: KLMA_10065

778. 1-(5-phospho-D-ribosyl)-AMP 1,6-hydrolase
   H2O + 1-(5-phosphoribosyl)-5-AMP => 1-(5-phospho-D-ribosyl)-5-[(5-phospho-D-ribosylamino)methylideneamino]imidazole-4-carboxamide  (cytoplasm)
   Genes: KLMA_10065

779. 1-(5-phospho-D-ribosyl)-AMP 1,6-hydrolase
   1-(5-phospho-D-ribosyl)-5-[(5-phospho-D-ribosylamino)methylideneamino]imidazole-4-carboxamide => H2O + 1-(5-phosphoribosyl)-5-AMP  (cytoplasm)
   Genes: KLMA_10065

780. N-(5'-Phospho-D-ribosylformimino)-5-amino-1- (5''-phospho-D-ribosyl)-4-imidazolecarboxamide ketol-isomerase
   1-(5-phospho-D-ribosyl)-5-[(5-phospho-D-ribosylamino)methylideneamino]imidazole-4-carboxamide => 5-[(5-phospho-1-deoxy-D-ribulos-1-ylamino)methylideneamino]-1-(5-phospho-D-ribosyl)imidazole-4-carboxamide  (cytoplasm)
   Genes: KLMA_50477

781. 5-[(5-phospho-1-deoxy-D-ribulos-1-ylamino)methylideneamino]-1-(5-phospho-D-ribosyl)imidazole-4-carboxamide[c]+L-glutamine[c]<=>AICAR[c]+D-erythro-1-(imidazol-4-yl)glycerol 3-phosphate[c]+L-glutamate[c]
   L-glutamine + 5-[(5-phospho-1-deoxy-D-ribulos-1-ylamino)methylideneamino]-1-(5-phospho-D-ribosyl)imidazole-4-carboxamide => H+ + L-glutamate + AICAR + D-erythro-1-(imidazol-4-yl)glycerol 3-phosphate  (cytoplasm)
   Genes: KLMA_20413

782. 1-(5'-Phosphoribosyl)-5-amino-4-(N-succinocarboxamide)-imidazole AMP-lyase
   fumarate + AICAR => 5-phosphoribosyl-4-(N-succinocarboxamide)-5-aminoimidazole  (cytoplasm)
   Genes: KLMA_30075

783. 10-Formyltetrahydrofolate:5'-phosphoribosyl-5-amino-4-imidazolecarboxamide formyltransferase
   2 H+ + 10-formyl-THF + AICAR => THF + phosphoribosyl-formamido-carboxamide  (cytoplasm)
   Genes: KLMA_40081

784. IMP 1,2-hydrolase (decyclizing)
   phosphoribosyl-formamido-carboxamide => H2O + IMP  (cytoplasm)
   Genes: KLMA_40081

785. Inosine 5'-monophosphate phosphohydrolase
   H2O + IMP => phosphate + inosine  (cytoplasm)
   Genes: KLMA_30643

786. inosine:phosphate alpha-D-ribosyltransferase
   phosphate + inosine => alpha-D-ribose 1-phosphate + hypoxanthine  (cytoplasm)
   Genes: KLMA_70249

787. inosine:phosphate alpha-D-ribosyltransferase
   alpha-D-ribose 1-phosphate + hypoxanthine => phosphate + inosine  (cytoplasm)
   Genes: KLMA_70249

788. D-Ribose 1,5-phosphomutase
   alpha-D-ribose 1-phosphate => D-ribose 5-phosphate  (cytoplasm)
   Genes: KLMA_80051

789. ATP:D-ribose-5-phosphate diphosphotransferase
   ATP + D-ribose 5-phosphate => H+ + AMP + PRPP  (cytoplasm)
   Genes: KLMA_80361

790. N-(5-Phospho-D-ribosyl)anthranilate:pyrophosphate phosphoribosyl-transferase
   PRPP + anthranilate => diphosphate + N-(5-phospho-beta-D-ribosyl)anthranilate  (cytoplasm)
   Genes: KLMA_20454

791. N-(5-Phospho-beta-D-ribosyl)anthranilate ketol-isomerase
   N-(5-phospho-beta-D-ribosyl)anthranilate => 1-(2-carboxyphenylamino)-1-deoxy-D-ribulose 5-phosphate  (cytoplasm)
   Genes: KLMA_60130

792. 1-(2-Carboxyphenylamino)-1-deoxy-D-ribulose-5-phosphate carboxy-lyase(cyclizing)
   H+ + 1-(2-carboxyphenylamino)-1-deoxy-D-ribulose 5-phosphate => CO2 + H2O + 1-C-(indol-3-yl)glycerol 3-phosphate  (cytoplasm)
   Genes: KLMA_30029

793. L-serine hydro-lyase [adding 1-C-(indol-3-yl)glycerol 3-phosphate; L-tryptophan and glyceraldehyde-3-phosphate-forming]
   L-serine + 1-C-(indol-3-yl)glycerol 3-phosphate => H2O + D-glyceraldehyde 3-phosphate + L-tryptophan  (cytoplasm)
   Genes: KLMA_20046

794. L-Tryptophan:2-oxoglutarate aminotransferase
   2-oxoglutarate + L-tryptophan => L-glutamate + indole-3-pyruvate  (cytoplasm)
   Genes: KLMA_20259

795. L-Tryptophan:2-oxoglutarate aminotransferase
   L-glutamate + indole-3-pyruvate => 2-oxoglutarate + L-tryptophan  (cytoplasm)
   Genes: KLMA_20259

796. L-Glutamate:NAD+ oxidoreductase (deaminating)
   H+ + NADH + 2-oxoglutarate + ammonium => H2O + NAD + L-glutamate  (cytoplasm)
   Genes: KLMA_20734

797. L-glutamate 1-carboxy-lyase (4-aminobutanoate-forming)
   H+ + L-glutamate => CO2 + gamma-aminobutyrate  (cytoplasm)
   Genes: KLMA_30556

798. 4-aminobutanoate:2-oxoglutarate aminotransferase
   2-oxoglutarate + gamma-aminobutyrate => L-glutamate + succinic semialdehyde  (cytoplasm)
   Genes: KLMA_80395

799. L-Aspartate:2-oxoglutarate aminotransferase
   oxaloacetate + L-glutamate => 2-oxoglutarate + L-aspartate  (cytoplasm)
   Genes: KLMA_20153

800. L-Glutamate:NAD+ oxidoreductase (deaminating)
   H+ + NADH + 2-oxoglutarate + ammonium => H2O + NAD + L-glutamate  (cytoplasm)
   Genes: KLMA_50019

801. L-Aspartate:2-oxoglutarate aminotransferase
   oxaloacetate + L-glutamate => 2-oxoglutarate + L-aspartate  (cytoplasm)
   Genes: KLMA_40083

802. L-Aspartate:2-oxoglutarate aminotransferase
   2-oxoglutarate + L-aspartate => oxaloacetate + L-glutamate  (cytoplasm)
   Genes: KLMA_20153

803. 4-aminobutanoate:2-oxoglutarate aminotransferase
   L-glutamate + succinic semialdehyde => 2-oxoglutarate + gamma-aminobutyrate  (cytoplasm)
   Genes: KLMA_80395

804. L-Aspartate:2-oxoglutarate aminotransferase
   2-oxoglutarate + L-aspartate => oxaloacetate + L-glutamate  (cytoplasm)
   Genes: KLMA_40083

805. 4-aminobutanoate:2-oxoglutarate aminotransferase
   L-glutamate + succinic semialdehyde => 2-oxoglutarate + gamma-aminobutyrate  (cytoplasm)
   Genes: KLMA_50178

806. 4-aminobutanoate:2-oxoglutarate aminotransferase
   2-oxoglutarate + gamma-aminobutyrate => L-glutamate + succinic semialdehyde  (cytoplasm)
   Genes: KLMA_50178

807. 4-aminobutanoate:2-oxoglutarate aminotransferase
   L-glutamate + succinic semialdehyde => 2-oxoglutarate + gamma-aminobutyrate  (cytoplasm)
   Genes: KLMA_40198

808. 4-aminobutanoate:2-oxoglutarate aminotransferase
   2-oxoglutarate + gamma-aminobutyrate => L-glutamate + succinic semialdehyde  (cytoplasm)
   Genes: KLMA_40198

809. 3-Phosphoserine:2-oxoglutarate aminotransferase
   L-glutamate + 3-phospho-hydroxypyruvate => 2-oxoglutarate + 3-phospho-serine  (cytoplasm)
   Genes: KLMA_10220

810. Glycine:2-oxoglutarate aminotransferase
   2-oxoglutarate + L-glycine => glyoxylate + L-glutamate  (cytoplasm)
   Genes: KLMA_20304

811. acetyl-CoA:glyoxylate C-acetyltransferase (thioester-hydrolysing, carboxymethyl-forming);
   acetyl-CoA + H2O + glyoxylate => H+ + CoA + (S)-malate  (cytoplasm)
   Genes: KLMA_60243

812. (S)-malate:NAD+ oxidoreductase
   NAD + (S)-malate => H+ + oxaloacetate + NADH  (cytoplasm)
   Genes: KLMA_60167

813. ATP:oxaloacetate carboxy-lyase (transphosphorylating;phosphoenolpyruvate-forming)
   ATP + oxaloacetate => CO2 + ADP + phosphoenolpyruvate  (cytoplasm)
   Genes: KLMA_30719

814. ATP:pyruvate 2-O-phosphotransferase
   H+ + ADP + phosphoenolpyruvate => pyruvate + ATP  (cytoplasm)
   Genes: KLMA_60219

815. pyruvate:thiamin diphosphate acetaldehydetransferase (decarboxylating)
   pyruvate + TDP => 2-(alpha-hydroxyethyl)thiamine diphosphate + CO2 + H+  (cytoplasm)
   Genes: KLMA_30105

816. 2-(alpha-hydroxyethyl)thiamine diphosphate[c]=>acetaldehyde[c]+TDP[c]
   2-(alpha-hydroxyethyl)thiamine diphosphate + 2 H+ => TDP + acetaldehyde  (cytoplasm)
   Genes: KLMA_60075

817. Acetaldehyde:NAD+ oxidoreductase
   H2O + acetaldehyde + NAD => 2 H+ + acetate + NADH  (cytoplasm)
   Genes: KLMA_20673

818. Acetaldehyde:NAD+ oxidoreductase
   H2O + acetaldehyde + NAD => 2 H+ + acetate + NADH  (cytoplasm)
   Genes: KLMA_50012

819. Acetaldehyde:NAD+ oxidoreductase
   H2O + acetaldehyde + NAD => 2 H+ + acetate + NADH  (cytoplasm)
   Genes: KLMA_40404

820. Acetaldehyde:NAD+ oxidoreductase
   H2O + acetaldehyde + NAD => 2 H+ + acetate + NADH  (cytoplasm)
   Genes: KLMA_10742

821. Acetaldehyde:NAD+ oxidoreductase
   H2O + acetaldehyde + NAD => 2 H+ + acetate + NADH  (cytoplasm)
   Genes: KLMA_20672

822. Ethanol:NADP+ oxidoreductase
   H+ + acetaldehyde + NADPH => NADP(+) + ethanol  (cytoplasm)
   Genes: KLMA_40102

823. alcohol dehydrogenase (ethanol to acetaldehyde)
   NAD + ethanol => H+ + acetaldehyde + NADH  (cytoplasm)
   Genes: KLMA_40220

824. Ethanol:NADP+ oxidoreductase
   H+ + acetaldehyde + NADPH => NADP(+) + ethanol  (cytoplasm)
   Genes: KLMA_40220

825. 2,5-dioxopentanoate:NADP+ 5-oxidoreductase
   H2O + NADP(+) + 2,5-dioxopentanoate => 2 H+ + NADPH + 2-oxoglutarate  (cytoplasm)
   Genes: KLMA_10742

826. L-Cysteine:2-oxoglutarate aminotransferase
   2-oxoglutarate + L-cysteine => L-glutamate + mercaptopyruvate  (cytoplasm)
   Genes: KLMA_40083

827. L-Cysteine:2-oxoglutarate aminotransferase
   L-glutamate + mercaptopyruvate => 2-oxoglutarate + L-cysteine  (cytoplasm)
   Genes: KLMA_20153

828. L-cysteine:2-oxoglutarate aminotransferase
   2-oxoglutarate + L-cysteine => mercaptopyruvate + DL-glutamate  (cytoplasm)
   Genes: KLMA_20153

829. L-cysteine:2-oxoglutarate aminotransferase
   mercaptopyruvate + DL-glutamate => 2-oxoglutarate + L-cysteine  (cytoplasm)
   Genes: KLMA_20153

830. L-cysteine:2-oxoglutarate aminotransferase
   2-oxoglutarate + L-cysteine => mercaptopyruvate + DL-glutamate  (cytoplasm)
   Genes: KLMA_40083

831. L-cysteine:2-oxoglutarate aminotransferase
   mercaptopyruvate + DL-glutamate => 2-oxoglutarate + L-cysteine  (cytoplasm)
   Genes: KLMA_40083

832. L-cysteate:2-oxoglutarate aminotransferase
   2-oxoglutarate + L-cysteate => L-glutamate + 3-sulfopyruvate  (cytoplasm)
   Genes: KLMA_20153

833. L-Cysteine:2-oxoglutarate aminotransferase
   L-glutamate + mercaptopyruvate => 2-oxoglutarate + L-cysteine  (cytoplasm)
   Genes: KLMA_40083

834. L-cysteate:2-oxoglutarate aminotransferase
   2-oxoglutarate + L-cysteate => L-glutamate + 3-sulfopyruvate  (cytoplasm)
   Genes: KLMA_40083

835. L-cysteate:2-oxoglutarate aminotransferase
   L-glutamate + 3-sulfopyruvate => 2-oxoglutarate + L-cysteate  (cytoplasm)
   Genes: KLMA_20153

836. 3-sulfino-L-alanine:2-oxoglutarate aminotransferase
   2-oxoglutarate + 3-sulfino-L-alanine => L-glutamate + 3-sulfinylpyruvate  (cytoplasm)
   Genes: KLMA_20153

837. L-cysteate:2-oxoglutarate aminotransferase
   L-glutamate + 3-sulfopyruvate => 2-oxoglutarate + L-cysteate  (cytoplasm)
   Genes: KLMA_40083

838. 3-sulfino-L-alanine:2-oxoglutarate aminotransferase
   2-oxoglutarate + 3-sulfino-L-alanine => L-glutamate + 3-sulfinylpyruvate  (cytoplasm)
   Genes: KLMA_40083

839. 4-methylthio-2-oxobutanoate[c]+L-glutamate[c]<=>2-oxoglutarate[c]+L-methionine[c]
   L-glutamate + 4-methylthio-2-oxobutanoate => 2-oxoglutarate + L-methionine  (cytoplasm)
   Genes: KLMA_20153

840. 4-methylthio-2-oxobutanoate[c]+L-glutamate[c]<=>2-oxoglutarate[c]+L-methionine[c]
   2-oxoglutarate + L-methionine => L-glutamate + 4-methylthio-2-oxobutanoate  (cytoplasm)
   Genes: KLMA_20153

841. 1,2-dihydroxy-5-(methylthio)pent-1-en-3-one:oxygen oxidoreductase (formate-forming)
   2 H+ + formate + 4-methylthio-2-oxobutanoate => oxygen + 1,2-dihydroxy-5-(methylthio)pent-1-en-3-one  (cytoplasm)
   Genes: KLMA_50412

842. 1,2-dihydroxy-5-(methylthio)pent-1-en-3-one:oxygen oxidoreductase (formate- and CO-forming)
   oxygen + 1,2-dihydroxy-5-(methylthio)pent-1-en-3-one => 2 H+ + formate + 3-(methylthio)propionic acid + CO  (cytoplasm)
   Genes: KLMA_50412

843. 1,2-dihydroxy-5-(methylthio)pent-1-en-3-one:oxygen oxidoreductase (formate- and CO-forming)
   2 H+ + formate + 3-(methylthio)propionic acid + CO => oxygen + 1,2-dihydroxy-5-(methylthio)pent-1-en-3-one  (cytoplasm)
   Genes: KLMA_50412

844. 1,2-dihydroxy-5-(methylthio)pent-1-en-3-one:oxygen oxidoreductase (formate-forming)
   oxygen + 1,2-dihydroxy-5-(methylthio)pent-1-en-3-one => 2 H+ + formate + 4-methylthio-2-oxobutanoate  (cytoplasm)
   Genes: KLMA_50412

845. 4-methylthio-2-oxobutanoate[c]+L-glutamate[c]<=>2-oxoglutarate[c]+L-methionine[c]
   L-glutamate + 4-methylthio-2-oxobutanoate => 2-oxoglutarate + L-methionine  (cytoplasm)
   Genes: KLMA_40083

846. 4-methylthio-2-oxobutanoate[c]+L-glutamate[c]<=>2-oxoglutarate[c]+L-methionine[c]
   2-oxoglutarate + L-methionine => L-glutamate + 4-methylthio-2-oxobutanoate  (cytoplasm)
   Genes: KLMA_40083

847. L-Leucine:2-oxoglutarate aminotransferase
   L-glutamate + 4-methyl-2-oxopentanoate => 2-oxoglutarate + L-leucine  (cytoplasm)
   Genes: KLMA_10514

848. L-Leucine:2-oxoglutarate aminotransferase
   2-oxoglutarate + L-leucine => L-glutamate + 4-methyl-2-oxopentanoate  (cytoplasm)
   Genes: KLMA_10514

849. 4-methyl-2-oxopentanoate decarboxylase
   H+ + 4-methyl-2-oxopentanoate => CO2 + 3-methylbutanal  (cytoplasm)
   Genes: KLMA_40053

850. aldehyde dehydrogenase (isoamyl alcohol, NAD)
   H+ + NADH + 3-methylbutanal => NAD + isoamylol  (cytoplasm)
   Genes: KLMA_40102

851. alcohol acetyltransferase (isoamyl alcohol)
   acetyl-CoA + isoamylol => CoA + isoamyl acetate  (cytoplasm)
   Genes: KLMA_30203

852. isoamyl acetate-hydrolyzing esterase
   H2O + isoamyl acetate => H+ + acetate + isoamylol  (cytoplasm)
   Genes: KLMA_20604

853. aldehyde dehydrogenase (isoamyl alcohol, NAD)
   H+ + NADH + 3-methylbutanal => NAD + isoamylol  (cytoplasm)
   Genes: KLMA_40220

854. aldehyde dehydrogenase (isoamyl alcohol, NAD)
   H+ + NADH + 3-methylbutanal => NAD + isoamylol  (cytoplasm)
   Genes: KLMA_80306

855. aldehyde dehydrogenase (isoamyl alcohol, NAD)
   H+ + NADH + 3-methylbutanal => NAD + isoamylol  (cytoplasm)
   Genes: KLMA_20158

856. aldehyde dehydrogenase (isoamyl alcohol, NAD)
   H+ + NADH + 3-methylbutanal => NAD + isoamylol  (cytoplasm)
   Genes: KLMA_20005

857. aldehyde dehydrogenase (isoamyl alcohol, NAD)
   H+ + NADH + 3-methylbutanal => NAD + isoamylol  (cytoplasm)
   Genes: KLMA_50315

858. aldehyde dehydrogenase (isoamyl alcohol, NAD)
   H+ + NADH + 3-methylbutanal => NAD + isoamylol  (cytoplasm)
   Genes: KLMA_40624

859. aldehyde dehydrogenase (isoamyl alcohol, NADP)
   H+ + NADPH + 3-methylbutanal => NADP(+) + isoamylol  (cytoplasm)
   Genes: KLMA_80339

860. 2,5-dioxopentanoate:NADP+ 5-oxidoreductase
   H2O + NADP(+) + 2,5-dioxopentanoate => 2 H+ + NADPH + 2-oxoglutarate  (cytoplasm)
   Genes: KLMA_20672

861. L-Valine:2-oxoglutarate aminotransferase
   2-oxoglutarate + L-valine => L-glutamate + 3-methyl-2-oxobutanoate  (cytoplasm)
   Genes: KLMA_10514

862. L-Valine:2-oxoglutarate aminotransferase
   L-glutamate + 3-methyl-2-oxobutanoate => 2-oxoglutarate + L-valine  (cytoplasm)
   Genes: KLMA_10514

863. L-Isoleucine:2-oxoglutarate aminotransferase
   2-oxoglutarate + L-isoleucine => L-glutamate + (S)-3-methyl-2-oxopentanoate  (cytoplasm)
   Genes: KLMA_10514

864. L-Isoleucine:2-oxoglutarate aminotransferase
   L-glutamate + (S)-3-methyl-2-oxopentanoate => 2-oxoglutarate + L-isoleucine  (cytoplasm)
   Genes: KLMA_10514

865. acetyl-CoA:2-oxoglutarate C-acetyltransferase (thioester-hydrolysing, carboxymethyl forming)
   acetyl-CoA + H2O + 2-oxoglutarate => H+ + CoA + homocitrate  (cytoplasm)
   Genes: KLMA_10771

866. homocitrate[c]<=>homoisocitrate[c]
   homocitrate => homoisocitrate  (cytoplasm)
   Genes: KLMA_30527

867. (1R,2S)-1-hydroxybutane-1,2,4-tricarboxylate:NAD+ oxidoreductase (decarboxylating)
   NAD + homoisocitrate => CO2 + NADH + 2-oxoadipic acid  (cytoplasm)
   Genes: KLMA_80130

868. L-2-aminoadipate:2-oxoglutarate aminotransferase
   L-glutamate + 2-oxoadipic acid => 2-oxoglutarate + L-2-aminoadipate  (cytoplasm)
   Genes: KLMA_20431

869. acetyl-CoA:2-oxoglutarate C-acetyltransferase (thioester-hydrolysing, carboxymethyl forming)
   acetyl-CoA + H2O + 2-oxoglutarate => H+ + CoA + homocitrate  (cytoplasm)
   Genes: KLMA_60493

870. N6-(L-1,3-Dicarboxypropyl)-L-lysine:NAD+ oxidoreductase (L-lysine-forming)
   H+ + NADH + 2-oxoglutarate + L-lysine => H2O + NAD + L-saccharopine  (cytoplasm)
   Genes: KLMA_40368

871. N6-(L-1,3-Dicarboxypropyl)-L-lysine:NAD+ oxidoreductase (L-lysine-forming)
   H2O + NAD + L-saccharopine => H+ + NADH + 2-oxoglutarate + L-lysine  (cytoplasm)
   Genes: KLMA_40368

872. L-2-aminoadipate:2-oxoglutarate aminotransferase
   2-oxoglutarate + L-2-aminoadipate => L-glutamate + 2-oxoadipic acid  (cytoplasm)
   Genes: KLMA_20431

873. N6-(L-1,3-Dicarboxypropyl)-L-lysine:NADP+ oxidoreductase
   H+ + NADPH + L-glutamate + L-allysine => H2O + NADP(+) + L-saccharopine  (cytoplasm)
   Genes: KLMA_40016

874. N6-(L-1,3-Dicarboxypropyl)-L-lysine:NADP+ oxidoreductase
   H2O + NADP(+) + L-saccharopine => H+ + NADPH + L-glutamate + L-allysine  (cytoplasm)
   Genes: KLMA_40016

875. L-2-Aminoadipate-6-semialdehyde:NAD+ 6-oxidoreductase
   H2O + NAD + L-allysine => 2 H+ + NADH + L-2-aminoadipate  (cytoplasm)
   Genes: KLMA_80299

876. L-2-aminoadipate-6-semialdehyde:NAD(P)+ 6-oxidoreductase;
   ATP + L-2-aminoadipate => diphosphate + L-2-aminoadipate adenylate  (cytoplasm)
   Genes: KLMA_80299

877. L-2-Aminoadipate-6-semialdehyde:NAD(P)+ 6-oxidoreductase
   L-2-aminoadipate adenylate + holo-Lys2 => AMP + alpha-aminoadipoyl-S-acyl enzyme  (cytoplasm)
   Genes: KLMA_80299

878. L-2-Aminoadipate-6-semialdehyde:NAD(P)+ 6-oxidoreductase
   H+ + NADPH + alpha-aminoadipoyl-S-acyl enzyme => NADP(+) + L-allysine + holo-Lys2  (cytoplasm)
   Genes: KLMA_80299

879. L-2-Aminoadipate-6-semialdehyde:NADP+ 6-oxidoreductase
   H2O + NADP(+) + L-allysine => 2 H+ + NADPH + L-2-aminoadipate  (cytoplasm)
   Genes: KLMA_80299

880. L-2-Aminoadipate-6-semialdehyde:NAD+ 6-oxidoreductase
   2 H+ + NADH + L-2-aminoadipate => H2O + NAD + L-allysine  (cytoplasm)
   Genes: KLMA_80299

881. L-2-Aminoadipate-6-semialdehyde:NADP+ 6-oxidoreductase
   2 H+ + NADPH + L-2-aminoadipate => H2O + NADP(+) + L-allysine  (cytoplasm)
   Genes: KLMA_80299

882. Xylitol:NADP+ oxidoreductase
   NADP(+) + xylitol => H+ + NADPH + D-xylose  (cytoplasm)
   Genes: KLMA_10683